One subsystem of 53346.53 (emmamglass/PATHGENN), a genome-scale metabolic model of Enterococcus mundtii: 16 reactions and 28 genes.
The model file names no subsystems; reactions are grouped by the subsystem or pathway that their identifiers have in BiGG, VMH, KEGG or MetaCyc, so a group may be only a fragment of its pathway.
Identifiers like emu:EMQU_2610 are KEGG genes, often of other species, which seem to stand in for this genome's matching genes.

- Sucrose + H2O <-> ALPHA-D-GLUCOSE + FRUCTOSE in the cytosol. R06088 (EC 3.2.1.20, 3.2.1.26, 3.2.1.48), encoded by emu:EMQU_2610 or emu:EMQU_1408 or saca:FFV09_16835.
- maltose-6-phosphate + H2O <-> 6-O-phosphonato-alpha-D-glucopyranose + ALPHA-D-GLUCOSE in the cytosol. Maltose-6'-phosphate 6-phosphoglucohydrolase (EC 3.2.1.122), encoded by elp:P12B_c3817 or emu:EMQU_0415.
- Trehalose 6-phosphate + H2O <-> ALPHA-D-GLUCOSE + 6-O-phosphonato-alpha-D-glucopyranose in the cytosol. Alpha,Alpha-Trehalose-6-Phosphate Phosphoglucohydrolase (EC 3.2.1.122), encoded by elp:P12B_c3817 or emu:EMQU_0426 or emu:EMQU_0415.
- H2O + Maltose <-> 2 ALPHA-D-GLUCOSE in the cytosol. maltose glucohydrolase (EC 3.2.1.20), encoded by emu:EMQU_1408 or saca:FFV09_16835.
- beta-D-Glucose 1-phosphate + ALPHA-D-GLUCOSE -> Phosphate + Maltose in the cytosol. Maltose:phosphate 1-beta-D-glucosyltransferase (EC 2.4.1.8), encoded by emu:EMQU_0389.
- Maltose + Protein N-pros-phosphohistidine <-> maltose-6-phosphate + Protein histidine in the cytosol. Protein-N(pai)-phosphohistidine:sugar N(pai)-phosphotransferase (EC 2.7.1.69), encoded by emu:EMQU_2340 or emu:EMQU_0390 or emu:EMQU_0414.
- Sucrose + Protein N-pros-phosphohistidine <-> 6-Phosphosucrose + Protein histidine in the cytosol. R06212 (EC 2.7.1.69), encoded by rum:CK1_30570 or emu:EMQU_2136 or emu:EMQU_2609 or cpat:CLPA_c29830 or ceu:A7L45_02215.
- 6-Phosphosucrose + H2O <-> D-glucose-6-phosphate + D-Fructose in the cytosol. Beta-Fructofuranosidase (EC 3.2.1.26), encoded by emu:EMQU_2610.
- TRHL + Protein N-pros-phosphohistidine <-> Trehalose 6-phosphate + Protein histidine in the cytosol. rxn11965 (EC 2.7.1.69), encoded by emu:EMQU_0169.
- Brachiose + H2O <-> beta-D-Glucose + ALPHA-D-GLUCOSE in the cytosol. Isomaltose 6-alpha-D-glucanohydrolase (EC 3.2.1.10), encoded by cbe:Cbei_0735.
- CELB + H2O <-> 2 beta-D-Glucose in the cytosol. Cellobiose Glucohydrolase (EC 3.2.1.21), encoded by now:GBF35_11770 or noa:BKM31_32915.
- ATP + FRUCTOSE <-> ADP + H+ + 6-O-phosphonato-beta-D-fructofuranose in the cytosol. Hexokinase (EC 2.7.1.1, 2.7.1.4), encoded by emu:EMQU_2663.
- beta-D-Glucose 1-phosphate <-> beta-D-Glucose 6-phosphate in the cytosol. beta-D-Glucose 1-phosphate 1,6-phosphomutase (EC 5.4.2.6), encoded by cbut:ATN24_19360 or efm:M7W_805 or emu:EMQU_0388 or emu:EMQU_1651.
- Amylose + Glucose-1-phosphate <-> Starch + Phosphate in the cytosol. 1,4-alpha-D-Glucan:orthophosphate alpha-D-glucosyltransferase (EC 2.4.1.1), encoded by theu:HPC62_18380 or ruj:E5Z56_00270 or let:O77CONTIG1_04657.
- D-Glucoside + H2O <-> ROH + D-Glucose in the cytosol. D-Glucoside glucohydrolase (EC 3.2.1.21), encoded by now:GBF35_11770 or noa:BKM31_32915.
- H+ + UDPglucuronate -> UDP-xylose + CO2 in the cytosol. Udp-Glucuronate Decarboxylase (EC 4.1.1.35), encoded by bvu:BVU_2952.

Genes: emu:EMQU_2610, emu:EMQU_1408, saca:FFV09_16835, cbut:ATN24_19360, efm:M7W_805, emu:EMQU_0388, emu:EMQU_1651, rum:CK1_30570, emu:EMQU_2136, emu:EMQU_2609, cpat:CLPA_c29830, ceu:A7L45_02215, elp:P12B_c3817, emu:EMQU_0415, emu:EMQU_0426, theu:HPC62_18380, ruj:E5Z56_00270, let:O77CONTIG1_04657, emu:EMQU_2340, emu:EMQU_0390, emu:EMQU_0414, emu:EMQU_0169, now:GBF35_11770, noa:BKM31_32915, emu:EMQU_0389, cbe:Cbei_0735, bvu:BVU_2952, emu:EMQU_2663

Subsystem: Starch and sucrose metabolism